One subsystem of Generated by Sylvain (bioasp/meneco), a genome-scale metabolic model of an organism or community that the file does not name: 33 reactions.
The model file names no subsystems; reactions are grouped by the subsystem or pathway that their identifiers have in BiGG, VMH, KEGG or MetaCyc, so a group may be only a fragment of its pathway.

1. murein L,D-endopeptidase (murein5px3p) (periplasm)
   two disacharide linked murein units, pentapeptide corsslinked tripeptide (A2pm->A2pm) (middle of chain) + H2O → two linked disacharide pentapeptide and tripeptide murein units (uncrosslinked, middle of chain)  (periplasm)

2. D-alanine-D-alanine dipeptidase, EC 3.4.13.22
   D-Alanyl-D-alanine + H2O → 2 D-Alanine  (cytosol)

3. UDP-N-acetylmuramoyl-L-alanyl-D-gamma-glutamyl-meso-2,6-diaminopimelate-D-alanine L,D-carboxypeptidase
   UDP-N-acetylmuramoyl-L-alanyl-D-gamma-glutamyl-meso-2,6-diaminopimelate-D-alanine + H2O → UDP-N-acetylmuramoyl-L-alanyl-D-gamma-glutamyl-meso-2,6-diaminopimelate + D-Alanine  (cytosol)

4. murein D,D-endopeptidase (murein4px4px4p) (periplasm)
   H2O + three disacharide linked murein units (tetrapeptide crosslinked tetrapeptide (A2pm->D-ala) & tetrapeptide corsslinked tetrapeptide (A2pm->D-ala)) (middle of chain) → three disacharide linked murein units (tetrapeptide crosslinked tetrapeptide (A2pm->D-ala), one uncrosslinked tetrapaptide) (middle of chain)  (periplasm)

5. murein lytic transglycosylase (murein4px4p4p) (periplasm)
   three disacharide linked murein units (tetrapeptide crosslinked tetrapeptide (A2pm->D-ala), one uncrosslinked tetrapaptide) (middle of chain) → two disacharide linked murein units, tetrapeptide corsslinked tetrapeptide (A2pm->D-ala) (middle of chain) + N-Acetyl-D-glucosamine(anhydrous)N-Acetylmuramyl-tetrapeptide  (periplasm)

6. GlcNAc-anhMurNAc tetrapeptide transport in via proton symport (periplasm)
   H+ [periplasm] + N-Acetyl-D-glucosamine(anhydrous)N-Acetylmuramyl-tetrapeptide [periplasm] → H+ [cytosol] + N-Acetyl-D-glucosamine(anhydrous)N-Acetylmuramyl-tetrapeptide [cytosol]

7. N-Acetyl-D-glucosamine(anhydrous)N-Acetylmuramyl-tetrapeptide amidase
   N-Acetyl-D-glucosamine(anhydrous)N-Acetylmuramyl-tetrapeptide + H2O → N-Acetyl-D-glucosamine(anhydrous)N-Acetylmuramic acid + L-alanine-D-glutamate-meso-2,6-diaminoheptanedioate-D-alanine  (cytosol)

8. tetrapeptide L,D-carboxypeptidase
   L-alanine-D-glutamate-meso-2,6-diaminoheptanedioate-D-alanine + H2O → L-alanine-D-glutamate-meso-2,6-diaminoheptanedioate + D-Alanine  (cytosol)

9. UDP-N-acetylmuramate:L-alanyl-gamma-D-glutamyl-meso-diaminopimelate ligase
   L-alanine-D-glutamate-meso-2,6-diaminoheptanedioate + UDP-N-acetylmuramate + ATP → Phosphate + UDP-N-acetylmuramoyl-L-alanyl-D-gamma-glutamyl-meso-2,6-diaminopimelate + H+ + ADP  (cytosol)

10. L-alanyl-gamma-D-glutamyl-meso-diaminopimelate hydrolase
   L-alanine-D-glutamate-meso-2,6-diaminoheptanedioate + H2O → meso-2,6-Diaminoheptanedioate + L-alanine-D-glutamate  (cytosol)

11. L-alanyl-gamma-glutamate epimerase, EC 5.1.1.20
   L-alanine-D-glutamate ⇌ L-alanine-L-glutamate  (cytosol)

12. L-alanyl-gamma-L-glutamate peptidase, EC 3.4.13.18
   L-alanine-L-glutamate + H2O → L-Glutamate + L-Alanine  (cytosol)

13. N-Acetyl-D-glucosamine(anhydrous)N-Acetylmuramyl beta -1,4-N-acetylglucosaminidase
   N-Acetyl-D-glucosamine(anhydrous)N-Acetylmuramic acid + H2O → N-Acetyl-D-glucosamine + 1,6-anhydrous-N-Acetylmuramate  (cytosol)

14. N-acetylglucosamine kinase, EC 2.7.1.59
   N-Acetyl-D-glucosamine + ATP → H+ + ADP + N-Acetyl-D-glucosamine 6-phosphate  (cytosol)

15. N-Acetyl-D-glucosamine(anhydrous)N-Acetylmuramyl-tetrapeptide beta -1,4-N-acetylglucosaminidase
   N-Acetyl-D-glucosamine(anhydrous)N-Acetylmuramyl-tetrapeptide + H2O → 1,6-anhydrous-N-Acetylmuramyl-tetrapeptide + N-Acetyl-D-glucosamine  (cytosol)

16. anhydrous-N-Acetylmuramyl-tetrapeptide L,D-carboxypeptidase
   1,6-anhydrous-N-Acetylmuramyl-tetrapeptide + H2O → D-Alanine + 1,6-anhydrous-N-Acetylmuramyl-tripeptide  (cytosol)

17. anhydrous-N-Acetylmuramyl-tetrapeptide amidase
   1,6-anhydrous-N-Acetylmuramyl-tetrapeptide + H2O → L-alanine-D-glutamate-meso-2,6-diaminoheptanedioate-D-alanine + 1,6-anhydrous-N-Acetylmuramate  (cytosol)

18. N-Acetyl-D-glucosamine(anhydrous)N-Acetylmuramyl-tetrapeptide L,D-carboxypeptidase
   N-Acetyl-D-glucosamine(anhydrous)N-Acetylmuramyl-tetrapeptide + H2O → N-Acetyl-D-glucosamine(anhydrous)N-Acetylmuramyl-tripeptide + D-Alanine  (cytosol)

19. N-Acetyl-D-glucosamine(anhydrous)N-Acetylmuramyl-tripeptide beta -1,4-N-acetylglucosaminidase
   H2O + N-Acetyl-D-glucosamine(anhydrous)N-Acetylmuramyl-tripeptide → N-Acetyl-D-glucosamine + 1,6-anhydrous-N-Acetylmuramyl-tripeptide  (cytosol)

20. N-Acetyl-D-glucosamine(anhydrous)N-Acetylmuramyl-tripeptide amidase
   H2O + N-Acetyl-D-glucosamine(anhydrous)N-Acetylmuramyl-tripeptide → N-Acetyl-D-glucosamine(anhydrous)N-Acetylmuramic acid + L-alanine-D-glutamate-meso-2,6-diaminoheptanedioate  (cytosol)

21. N-Acetyl-D-glucosamine(anhydrous)N-Acetylmuramyl-tetrapeptide amidase (periplasm)
   H2O + N-Acetyl-D-glucosamine(anhydrous)N-Acetylmuramyl-tetrapeptide → N-Acetyl-D-glucosamine(anhydrous)N-Acetylmuramic acid + L-alanine-D-glutamate-meso-2,6-diaminoheptanedioate-D-alanine  (periplasm)

22. tetrapeptide (LalaDgluMdapDala) transport via ABC system (periplasm)
   L-alanine-D-glutamate-meso-2,6-diaminoheptanedioate-D-alanine [periplasm] + H2O [cytosol] + ATP [cytosol] → Phosphate [cytosol] + L-alanine-D-glutamate-meso-2,6-diaminoheptanedioate-D-alanine [cytosol] + H+ [cytosol] + ADP [cytosol]

23. tetrapeptide L,D-carboxypeptidase (periplasm)
   H2O + L-alanine-D-glutamate-meso-2,6-diaminoheptanedioate-D-alanine → D-Alanine + L-alanine-D-glutamate-meso-2,6-diaminoheptanedioate  (periplasm)

24. tripeptide (LalaDgluMdap) transport via ABC system (periplasm)
   H2O [cytosol] + ATP [cytosol] + L-alanine-D-glutamate-meso-2,6-diaminoheptanedioate [periplasm] → Phosphate [cytosol] + L-alanine-D-glutamate-meso-2,6-diaminoheptanedioate [cytosol] + H+ [cytosol] + ADP [cytosol]

25. GlcNAc-anhMurNAc transport in via proton symport (periplasm)
   N-Acetyl-D-glucosamine(anhydrous)N-Acetylmuramic acid [periplasm] + H+ [periplasm] → N-Acetyl-D-glucosamine(anhydrous)N-Acetylmuramic acid [cytosol] + H+ [cytosol]

26. murein D,D-endopeptidase (murein4px4p) (periplasm)
   H2O + two disacharide linked murein units, tetrapeptide corsslinked tetrapeptide (A2pm->D-ala) (middle of chain) → two linked disacharide tetrapeptide murein units (uncrosslinked, middle of chain)  (periplasm)

27. murein lytic transglycosylase (murein4p4p) (periplasm)
   two linked disacharide tetrapeptide murein units (uncrosslinked, middle of chain) → 2 N-Acetyl-D-glucosamine(anhydrous)N-Acetylmuramyl-tetrapeptide  (periplasm)

28. murein D,D-endopeptidase (murein3px4p) (periplasm)
   H2O + two disacharide linked murein units, tripeptide crosslinked tetrapeptide (A2pm->D-ala) (middle of chain) → two linked disacharide tetrapeptide and tripeptide murein units (uncrosslinked, middle of chain)  (periplasm)

29. murein lytic transglycosylase (murein4p3p) (periplasm)
   two linked disacharide tetrapeptide and tripeptide murein units (uncrosslinked, middle of chain) → N-Acetyl-D-glucosamine(anhydrous)N-Acetylmuramyl-tripeptide + N-Acetyl-D-glucosamine(anhydrous)N-Acetylmuramyl-tetrapeptide  (periplasm)

30. GlcNAc-anhMurNAc tripeptide transport in via proton symport (periplasm)
   N-Acetyl-D-glucosamine(anhydrous)N-Acetylmuramyl-tripeptide [periplasm] + H+ [periplasm] → H+ [cytosol] + N-Acetyl-D-glucosamine(anhydrous)N-Acetylmuramyl-tripeptide [cytosol]

31. N-Acetyl-D-glucosamine(anhydrous)N-Acetylmuramyl-tripeptide amidase (periplasm)
   H2O + N-Acetyl-D-glucosamine(anhydrous)N-Acetylmuramyl-tripeptide → N-Acetyl-D-glucosamine(anhydrous)N-Acetylmuramic acid + L-alanine-D-glutamate-meso-2,6-diaminoheptanedioate  (periplasm)

32. murein lytic transglycosylase (murein3p3p) (periplasm)
   two linked disacharide tripeptide murein units (uncrosslinked, middle of chain) → 2 N-Acetyl-D-glucosamine(anhydrous)N-Acetylmuramyl-tripeptide  (periplasm)

33. murein D,D-endopeptidase (murein5px4p) (periplasm)
   H2O + two disacharide linked murein units, pentapeptide crosslinked tetrapeptide (A2pm->D-ala) (middle of chain) → two linked disacharide pentapeptide and tetrapeptide murein units (uncrosslinked, middle of chain)  (periplasm)

Subsystem: Murein Recycling